Nicotinate and nicotinamide metabolism in Lactiplantibacillus plantarum
Subsystem of Lactobacillus plantarum strain FlyG11.1.2 (Tjmoutinho/Lactobacillus), a genome-scale metabolic model of Lactiplantibacillus plantarum. It holds 8 reactions and 9 genes.
The model file names no subsystems; reactions are grouped by the subsystem or pathway that their identifiers have in BiGG, VMH, KEGG or MetaCyc, so a group may be only a fragment of its pathway.

- H2O + Nicotinamide => NH3 + Niacin in the cytosol. Nicotinamide amidohydrolase (EC 3.5.1.19, 3.5.1.4), encoded by 1590_._614_._peg_._2011.
- PPi + Nicotinate ribonucleotide <=> PRPP + Niacin in the cytosol. Nicotinate D-ribonucleotide:diphosphate phosphoribosyltransferase (EC 2.4.2.11), encoded by 1590_._614_._peg_._1081 or 1590_._614_._peg_._3126.
- H+ + PRPP + Quinolinate => CO2 + PPi + Nicotinate ribonucleotide in the cytosol. Nicotinate-nucleotide:pyrophosphate phosphoribosyltransferase (carboxylating) (EC 2.4.2.19), encoded by 1590_._614_._peg_._2604.
- ATP + Nicotinate ribonucleotide <=> PPi + Deamido-NAD in the cytosol. ATP:nicotinamide-nucleotide adenylyltransferase (EC 2.7.7.1, 2.7.7.18), encoded by 1590_._614_._peg_._858 or 1590_._614_._peg_._858.
- ATP + NH3 + Deamido-NAD => NAD + PPi + AMP + 2 H+ in the cytosol. deamido-NAD+:ammonia ligase (AMP-forming) (EC 6.3.1.5, 6.3.5.1), encoded by 1590_._614_._peg_._1080.
- ATP + N-Ribosylnicotinamide <=> ADP + H+ + Nicotinamide ribonucleotide in the cytosol. ATP:N-ribosylnicotinamide 5'-phosphotransferase (EC 2.7.1.22), encoded by 1590_._614_._peg_._2766 or 1590_._614_._peg_._2975.
- ATP + Nicotinamide ribonucleotide <=> NAD + PPi in the cytosol. ATP:nicotinamide-nucleotide adenylyltransferase (EC 2.7.7.1, 2.7.7.18), encoded by 1590_._614_._peg_._858.
- ATP + NAD <=> NADP + ADP + H+ in the cytosol. ATP:NAD+ 2'-phosphotransferase (EC 2.7.1.23), encoded by 1590_._614_._peg_._1714.

Genes: 1590_._614_._peg_._2604, 1590_._614_._peg_._2011, 1590_._614_._peg_._858, 1590_._614_._peg_._1081, 1590_._614_._peg_._3126, 1590_._614_._peg_._2766, 1590_._614_._peg_._2975, 1590_._614_._peg_._1714, 1590_._614_._peg_._1080